One subsystem of SRR9205558.asm1 (Gibbons-Lab/2021_microbiome_course_data), a genome-scale metabolic model of an organism or community that the file does not name: 9 reactions and 8 genes.
The model file names no subsystems; reactions are grouped by the subsystem or pathway that their identifiers have in BiGG, VMH, KEGG or MetaCyc, so a group may be only a fragment of its pathway.

1. Beta-glucosidase, EC 3.2.1.21, 3.2.1.74
   Cellobiose + H2O ⇌ 2 D-Glucose  (cytosol)
   Genes: k141_116_222 or k141_128_55

2. Maltose 6  phosphate glucosidase, EC 3.2.1.122
   H2O + Maltose 6'-phosphate ⇌ D-Glucose 6-phosphate + D-Glucose  (cytosol)

3. Beta-glucoside kinase
   ATP + Cellobiose + H2O → ADP + D-Glucose 6-phosphate + D-Glucose + H+  (cytosol)
   Genes: k141_108_60

4. Glycogen synthase  ADPGlc   4 units
   4 ADPglucose → 4 ADP + Glycogen 4 units linear glucan + 4 H+  (cytosol)

5. 1 4 alpha glucan branching enzyme  glyg4n   bglyg4n
   Glycogen 4 units linear glucan → Branching glycogen 4 units  (cytosol)

6. Glycogen debranching enzyme  bglyg4n   glyg4n
   Branching glycogen 4 units → Glycogen 4 units linear glucan  (cytosol)
   Genes: k141_128_43

7. Isoamylase
   Branching glycogen 4 units + H2O → Maltotetraose  (cytosol)
   Genes: k141_128_43

8. Alpha glucosidase, EC 3.2.1.20
   H2O + Maltose → 2 D-Glucose  (cytosol)
   Genes: k141_115_88 or k141_116_348 or k141_128_44

9. PGMT_2
   Beta D Glucose 1 phosphate → D-Glucose 6-phosphate  (cytosol)
   Genes: k141_84_279

Subsystem: Starch and sucrose metabolism